One subsystem of Path2Models BMID000000141712, a genome-scale metabolic model of Enterococcus faecium (strain Aus0004): 18 reactions and 18 genes.
The model assigns no subsystems; reactions are grouped by the KEGG pathway of their KEGG reaction, so a group may be only a fragment of its pathway. Arrows are two-way because the pipeline did not curate directions.

- ATP + L-aspartate(1-) ⇌ 4-phosphonato-L-aspartic acid(2-) + ADP in the intracellular. ATP:L-aspartate 4-phosphotransferase (EC 2.7.2.4), encoded by EFAU004_00472.
- H(+) + 4-phosphonato-L-aspartic acid(2-) + NADPH ⇌ L-aspartate 4-semialdehyde + NADP(+) + phosphate in the intracellular. L-Aspartate-4-semialdehyde:NADP+ oxidoreductase (phosphorylating) (EC 1.2.1.11), encoded by EFAU004_00471.
- adenine + 5-S-methyl-5-thio-alpha-D-ribofuranose ⇌ 5'-S-methyl-5'-thioadenosine + H2O in the intracellular. Methylthioadenosine methylthioribohydrolase (EC 3.2.2.16, 3.2.2.9), encoded by EFAU004_00532.
- H2O + L-cystathionine dizwitterion ⇌ homocysteine zwitterion + NH4(+) + pyruvate in the intracellular. L-cystathionine L-homocysteine-lyase (deaminating; pyruvate-forming) (EC 4.4.1.8), encoded by EFAU004_00463 or EFAU004_02223.
- homocysteine zwitterion + 5-methyltetrahydropteroyltri-L-glutamate(4-) ⇌ tetrahydropteroyltri-L-glutamate(4-) + L-methionine zwitterion in the intracellular. 5-Methyltetrahydropteroyltri-L-glutamate:L-homocysteine S-methyltransferase (EC 2.1.1.14), encoded by EFAU004_00689.
- H2O + ATP + L-methionine zwitterion ⇌ diphosphate(3-) + S-adenosyl-L-methionine + phosphate in the intracellular. ATP:L-methionine S-adenosyltransferase (EC 2.5.1.6), encoded by EFAU004_02593.
- H(+) + a DNA 5-methylcytosine + S-adenosyl-L-homocysteine ⇌ DNA-Cytosines + S-adenosyl-L-methionine in the intracellular. S-Adenosyl-L-methionine:DNA (cytosine-5-)-methyltransferase (EC 2.1.1.37), encoded by EFAU004_01624 or EFAU004_01648 or EFAU004_01862.
- H(+) + S-adenosyl-L-homocysteine + L-methionine zwitterion ⇌ homocysteine zwitterion + S-adenosyl-L-methionine in the intracellular. S-Adenosyl-L-methionine:L-homocysteine S-methyltransferase (EC 2.1.1.-, 2.1.1.10), encoded by EFAU004_00689.
- homocysteine zwitterion + (S)-4,5-dihydroxypentane-2,3-dione ⇌ S-(5-deoxy-D-ribos-5-yl)-L-homocysteine zwitterion in the intracellular. S-(5-deoxy-D-ribos-5-yl)-L-homocysteine homocysteine-lyase [(4S)-4,5-dihydroxypentan-2,3-dione-forming] (EC 4.4.1.21), encoded by EFAU004_00462.
- adenine + S-(5-deoxy-D-ribos-5-yl)-L-homocysteine zwitterion ⇌ S-adenosyl-L-homocysteine + H2O in the intracellular. S-Adenosyl-L-homocysteine homocysteinylribohydrolase (EC 3.2.2.9), encoded by EFAU004_00532.
- L-methionine zwitterion + (6S)-5,6,7,8-tetrahydrofolate ⇌ homocysteine zwitterion + 5-methyltetrahydrofolate(2-) in the intracellular. 5-Methyltetrahydrofolate:L-homocysteine S-methyltransferase (EC 2.1.1.13, 2.1.1.14), encoded by EFAU004_00689.
- homocysteine zwitterion + betaine ⇌ N,N-dimethylglycine zwitterion + L-methionine zwitterion in the intracellular. Trimethylaminoacetate:L-homosysteine S-methyltransferase (EC 2.1.1.5), encoded by EFAU004_00689.
- H2O + L-cystine zwitterion ⇌ NH4(+) + pyruvate + 3-disulfanyl-L-alanine zwitterion in the intracellular. L-Cystine L-Cysteine-lyase (deaminating) (EC 4.4.1.1, 4.4.1.8), encoded by EFAU004_00463 or EFAU004_02223.
- H2O + L-cysteine zwitterion ⇌ H(+) + NH4(+) + pyruvate + hydrogen sulfide in the intracellular. L-Cysteine hydrogen-sulfide-lyase (deaminating; pyruvate-forming) (EC 4.1.99.1, 4.4.1.1, 4.4.1.8), encoded by EFAU004_00463 or EFAU004_02223.
- acetate + L-cysteine zwitterion ⇌ O-acetyl-L-serine zwitterion + hydrogen sulfide in the intracellular. O3-acetyl-L-serine:hydrogen-sulfide 2-amino-2-carboxyethyltransferase (EC 2.5.1.47, 2.5.1.49, 2.5.1.65, 4.2.99.8), encoded by EFAU004_00464 or EFAU004_01006.
- CoA + O-acetyl-L-serine zwitterion ⇌ acetyl-CoA(4-) + L-serine in the intracellular. acetyl-CoA:L-serine O-acetyltransferase (EC 2.3.1.30), encoded by EFAU004_02656.
- 2-aminoacrylic acid + H2O ⇌ L-serine in the intracellular. L-Serine hydro-lyase (EC 4.3.1.17), encoded by EFAU004_02453 or EFAU004_02454.
- H(+) + NADH(2-) + 3-mercaptopyruvate ⇌ NAD(+) + 3-Mercaptolactate in the intracellular. 3-Mercaptolactate:NAD+ oxidoreductase (EC 1.1.1.27), encoded by EFAU004_00945 or EFAU004_02608.

Subsystem: Cysteine and methionine metabolism